phytyl diphosphate biosynthesis in Eggerthella lenta DSM 2243
Subsystem of 479437.5 (emmamglass/Bacterial_Pathogens_GENRE_Database), a genome-scale metabolic model of Eggerthella lenta DSM 2243. It holds 3 reactions and 2 genes.
The model file names no subsystems; reactions are grouped by the subsystem or pathway that their identifiers have in BiGG, VMH, KEGG or MetaCyc, so a group may be only a fragment of its pathway.
Gene identifiers with a prefix, such as abaw:D5400_05075, appear to be sequence matches in KEGG and can belong to other species.

1. RXN-7658, EC 1.3.1.-
   NADPH + H+ + Geranylgeranyl diphosphate <=> Dihydrogeranylgeranyl diphosphate + NADP  (cytosol)
   Genes: abaw:D5400_05075 or erf:FIU90_13875

2. RXN-7659, EC 1.3.1.-
   NADPH + H+ + Dihydrogeranylgeranyl diphosphate <=> NADP + Tetrahydrogeranylgeranyl diphosphate  (cytosol)
   Genes: abaw:D5400_05075 or erf:FIU90_13875

3. RXN-7660, EC 1.3.1.-
   Tetrahydrogeranylgeranyl diphosphate + NADPH + H+ <=> Phytyl diphosphate + NADP  (cytosol)
   Genes: abaw:D5400_05075 or erf:FIU90_13875

Genes: abaw:D5400_05075, erf:FIU90_13875